One subsystem of KBase model GCF_001051995.2, a genome-scale metabolic model of Thauera humireducens: 12 reactions and 18 genes.
The model file names no subsystems; reactions are grouped by the subsystem or pathway that their identifiers have in BiGG, VMH, KEGG or MetaCyc, so a group may be only a fragment of its pathway.

1. 5-Amino-2-oxopentanoate:2-oxoglutarate aminotransferase, EC 2.6.1.9
   2-Oxoglutarate + L-histidinol-phosphate <-> L-Glutamate + imidazole acetol-phosphate  (cytosol)
   Genes: AC731_RS00845 and AC731_RS18075

2. N-Formimino-L-glutamate formiminohydrolase, EC 3.5.3.8
   L-Glutamate + Formamide -> H2O + N-Formimino-L-glutamate  (cytosol)
   Genes: AC731_RS08155

3. 1-(5-phospho-D-ribosyl)-ATP:diphosphate phospho-alpha-D-ribosyl-transferase, EC 2.4.2.17
   ATP + PRPP -> PPi + H+ + Phosphoribosyl-ATP  (cytosol)
   Genes: AC731_RS18065 or AC731_RS18875

4. Phosphoribosyl-ATP pyrophosphohydrolase, EC 3.6.1.31
   H2O + Phosphoribosyl-ATP -> PPi + 2 H+ + Phosphoribosyl-AMP  (cytosol)
   Genes: AC731_RS18100 and AC731_RS18105

5. 1-(5-phospho-D-ribosyl)-AMP 1,6-hydrolase, EC 3.5.4.19
   H2O + Phosphoribosyl-AMP <-> phosphoribosylformiminoaicar-phosphate  (cytosol)
   Genes: AC731_RS18100 and AC731_RS18105

6. N-(5'-Phospho-D-ribosylformimino)-5-amino-1- (5''-phospho-D-ribosyl)-4-imidazolecarboxamide ketol-isomerase, EC 5.3.1.16
   H+ + phosphoribosylformiminoaicar-phosphate <-> phosphoribulosylformimino-AICAR-phosphate  (cytosol)
   Genes: AC731_RS18090

7. Imidazole-glycerol-3-phosphate synthase, EC 2.4.2.-, 4.1.3.-, 4.3.2.10
   L-Glutamine + phosphoribulosylformimino-AICAR-phosphate -> L-Glutamate + 2 H+ + D-erythro-imidazol-glycerol-phosphate + AICAR  (cytosol)
   Genes: AC731_RS18095 and AC731_RS15505 and AC731_RS18085

8. D-erythro-1-(Imidazol-4-yl)glycerol 3-phosphate hydro-lyase, EC 4.2.1.19
   D-erythro-imidazol-glycerol-phosphate -> H2O + imidazole acetol-phosphate  (cytosol)
   Genes: AC731_RS18080

9. L-Histidinol-phosphate phosphohydrolase, EC 3.1.3.15
   H2O + L-histidinol-phosphate -> Phosphate + L-Histidinol  (cytosol)
   Genes: AC731_RS17925

10. L-Histidinol:NAD+ oxidoreductase, EC 1.1.1.23
   NAD + L-Histidinol <-> NADH + H+ + L-Histidinal  (cytosol)
   Genes: AC731_RS18070

11. L-Histidinal:NAD+ oxidoreductase, EC 1.1.1.23
   H2O + NAD + L-Histidinal -> NADH + 2 H+ + L-Histidine  (cytosol)
   Genes: AC731_RS18070

12. Imidazole acetaldehyde:NAD+ oxidoreductase, EC 1.2.1.3
   H2O + NAD + Imidazole acetaldehyde -> NADH + 2 H+ + 4-Imidazoleacetate  (cytosol)
   Genes: AC731_RS17195 and AC731_RS16440 and AC731_RS09595 and AC731_RS08195

Subsystem: Histidine metabolism